4-deoxy-L-threo-hex-4-enopyranuronate degradation in an organism or community that the file does not name
Subsystem of bin_169 (David-Lee86/min-com-choc), a genome-scale metabolic model of an organism or community that the file does not name. It holds 5 reactions and 5 genes.

- 2-dehydro-3-deoxy-D-gluconate + ATP => H+ + 2-dehydro-3-deoxy-D-gluconate 6-phosphate + ADP in the cytosol. ATP:2-dehydro-3-deoxy-D-gluconate 6-phosphotransferase, encoded by (bin_169_contig49_36141_37082_-) or (bin_169_contig47_77959_78891_+).
- 2-dehydro-3-deoxy-D-gluconate 6-phosphate => D-glyceraldehyde 3-phosphate + pyruvate in the cytosol. 2-dehydro-3-deoxy-D-gluconate-6-phosphate, encoded by bin_169_contig11_8032_8670_+.
- 4-deoxy-L-threo-hex-4-enopyranuronate <=> 5-dehydro-4-deoxy-D-glucuronate in the cytosol. RXN-12877, no gene assigned.
- 5-dehydro-4-deoxy-D-glucuronate => 3-deoxy-D-glycero-2,5-hexodiulosonate in the cytosol. rxn11039, encoded by bin_169_contig73_7350_8186_-.
- 2-dehydro-3-deoxy-D-gluconate + NAD+ <=> 3-deoxy-D-glycero-2,5-hexodiulosonate + NADH + H+ in the cytosol. 2-Dehydro-3-deoxy-D-gluconate:NAD+ 5-oxidoreductase, encoded by bin_169_contig73_6576_7337_-.